One subsystem of SRR9220769.asm1 (Gibbons-Lab/2021_microbiome_course_data), a genome-scale metabolic model of an organism or community that the file does not name: 5 reactions and 3 genes.
The model file names no subsystems; reactions are grouped by the subsystem or pathway that their identifiers have in BiGG, VMH, KEGG or MetaCyc, so a group may be only a fragment of its pathway.

- ATP + CoA + Hexadecanoate (n-C16:0) -> AMP + Palmitoyl-CoA (n-C16:0CoA) + Diphosphate in the cytosol. Fatty acid  CoA ligase  hexadecanoate (EC 6.2.1.3), encoded by k141_12_186 or k141_12_187 or k141_44_115. Rhea 30751, 30752; KEGG R01280; MetaNetX MNXR99153.
- ATP + CoA + Hexadecenoate (n-C16:1) -> AMP + Hexadecenoyl-CoA (n-C16:1CoA) + Diphosphate in the cytosol. Fatty acid  CoA ligase  hexadecenoate, encoded by k141_12_186 or k141_12_187 or k141_44_115. MetaNetX MNXR99156.
- ATP + CoA + Octadecanoate (n-C18:0) -> AMP + Diphosphate + Stearoyl-CoA (n-C18:0CoA) in the cytosol. Fatty acid  CoA ligase  octadecanoate (EC 6.2.1.3), encoded by k141_12_186. Rhea 33615, 33616; MetaNetX MNXR99164.
- ATP + CoA + Octadecenoate (n-C18:1) -> AMP + Octadecenoyl-CoA (n-C18:1CoA) + Diphosphate in the cytosol. Fatty acid  CoA ligase  octadecenoate, encoded by k141_12_186 or k141_12_187 or k141_44_115. MetaNetX MNXR99168.
- ATP + CoA + Octanoate (n-C8:0) -> AMP + Octanoyl-CoA (n-C8:0CoA) + Diphosphate in the cytosol. Fatty-acid--CoA ligase (octanoate) (EC 6.2.1.3), no gene assigned. Rhea 33631, 33632; MetaNetX MNXR99205.

Genes: k141_12_186, k141_12_187, k141_44_115

Subsystem: Fatty acid activation